# Glutathione metabolism - Plasmodium falciparum HB3
KEGG pathway pfh00480
Organism: Plasmodium falciparum HB3 (Eukaryotes > Protists > Alveolates > Apicomplexans)
Derived from the reference map by orthology, which does not show that the pathway is active here.
Class: Metabolism > Metabolism of other amino acids

[Glutathione biosynthesis, glutamate => glutathione (module M00118, partly present)]
1) L-Glutamate => gamma-L-Glutamyl-L-cysteine. ATP + L-Glutamate + L-Cysteine <=> ADP + Orthophosphate + gamma-L-Glutamyl-L-cysteine (R00894, EC 6.3.2.2). Catalysed by glutamate---cysteine ligase catalytic subunit: PFHG_01466.
2) gamma-L-Glutamyl-L-cysteine => Glutathione. ATP + gamma-L-Glutamyl-L-cysteine + Glycine <=> ADP + Orthophosphate + Glutathione (R00497, EC 6.3.2.3). Catalysed by glutathione synthase: PFHG_00183.

[Further reactions]
- NADPH + Glutathione disulfide => NADP+ + Glutathione. 2 Glutathione + NADP+ <=> Glutathione disulfide + NADPH + H+ (R00115, EC 1.8.1.7). Catalysed by glutathione reductase (NADPH): PFHG_03133.
- Glutathione => Glutathione disulfide. Hydrogen peroxide + 2 Glutathione <=> Glutathione disulfide + 2 H2O (R00274, EC 1.11.1.9). Catalysed by glutathione peroxidase: PFHG_02787.
- Cys-Gly => Glycine + L-Cysteine. Cys-Gly + H2O <=> L-Cysteine + Glycine (R00899, EC 3.4.11.1). Catalysed by leucyl aminopeptidase: PFHG_04072.
- RX + Glutathione => R-S-Glutathione. RX + Glutathione <=> Halide + R-S-Glutathione (R03522, EC 2.5.1.18). Catalysed by glutathione S-transferase: PFHG_03128.
- R-S-Cysteinylglycine => S-Substituted L-cysteine + Glycine. R-S-Cysteinylglycine + H2O <=> S-Substituted L-cysteine + Glycine (R04951, EC 3.4.11.1). Catalysed by leucyl aminopeptidase: PFHG_04072.
- Glutathione => Glutathione disulfide. 2 Glutathione + ROOH <=> Glutathione disulfide + H2O + ROH (R12578, EC 1.11.1.27). Catalysed by peroxiredoxin 6: PFHG_02328.
- Tryparedoxin => Tryparedoxin disulfide. 2'-Deoxyribonucleoside diphosphate + Tryparedoxin disulfide + H2O <=> Ribonucleoside diphosphate + Tryparedoxin (R08363, EC 1.17.4.1). Catalysed by ribonucleoside-diphosphate reductase subunit M1: PFHG_00282; ribonucleoside-diphosphate reductase subunit M2: PFHG_00441, PFHG_02606.
- Trypanothione => Trypanothione disulfide. 2'-Deoxyribonucleoside diphosphate + Trypanothione disulfide + H2O <=> Ribonucleoside diphosphate + Trypanothione (R08364, EC 1.17.4.1). Catalysed by ribonucleoside-diphosphate reductase subunit M1: PFHG_00282; ribonucleoside-diphosphate reductase subunit M2: PFHG_00441, PFHG_02606.
- NADP+ => NADPH. Isocitrate + NADP+ <=> 2-Oxoglutarate + CO2 + NADPH + H+ (R00267, EC 1.1.1.42). Catalysed by isocitrate dehydrogenase: PFHG_02400.
- NADP+ => NADPH. 6-Phospho-D-gluconate + NADP+ <=> D-Ribulose 5-phosphate + CO2 + NADPH + H+ (R01528, EC 1.1.1.44). Catalysed by 6-phosphogluconate dehydrogenase: PFHG_00665.
- NADP+ => NADPH. beta-D-Glucose 6-phosphate + NADP+ <=> D-Glucono-1,5-lactone 6-phosphate + NADPH + H+ (R02736, EC 1.1.1.363, 1.1.1.49). Catalysed by glucose-6-phosphate 1-dehydrogenase: PFHG_00656.
- Putrescine => Spermidine. S-Adenosylmethioninamine + Putrescine <=> 5'-Methylthioadenosine + Spermidine (R01920, EC 2.5.1.16). Catalysed by spermidine synthase: PFHG_01909.
- Cadaverine => Aminopropylcadaverine. S-Adenosylmethioninamine + Cadaverine <=> 5'-Methylthioadenosine + Aminopropylcadaverine (R08359, EC 2.5.1.16). Catalysed by spermidine synthase: PFHG_01909.
